One subsystem of Path2Models BMID000000140373, a genome-scale metabolic model of Thermoplasma acidophilum (strain ATCC 25905 / DSM 1728 / JCM 9062 / NBRC 15155 / AMRC-C165): 6 reactions and 1 gene.
The model assigns no subsystems; reactions are grouped by the KEGG pathway of their KEGG reaction, so a group may be only a fragment of its pathway. Arrows are two-way because the pipeline did not curate directions.

1. 4-carboxymethylenebut-2-en-4-olide lactonohydrolase, EC 3.1.1.45
   H2O + trans-dienelactone ⇌ H(+) + maleylacetate  (intracellular)
   Genes: Ta0228
   KEGG R06838

2. 4-Carboxymethylenebut-2-en-4-olide lactonohydrolase, EC 3.1.1.45
   H2O + 4-carboxylatomethylenebut-2-en-4-olide ⇌ H(+) + maleylacetate  (intracellular)
   Genes: Ta0228
   KEGG R03893

3. 4-carboxymethylenebut-2-en-4-olide lactonohydrolase, EC 3.1.1.45
   H2O + 2,5-dichloro-trans-dienelactone ⇌ H(+) + 2,5-dichloro-4-oxohex-2-enedioate(2-)  (intracellular)
   Genes: Ta0228
   KEGG R06835

4. R05511, EC 3.1.1.45
   H2O + cis-2-chloro-4-carboxylatomethylenebut-2-en-1,4-olide ⇌ H(+) + 2-chloromaleylacetate  (intracellular)
   Genes: Ta0228
   KEGG R05511

5. Protoanemonin lactonohydrolase, EC 3.1.1.45
   H2O + protoanemonin ⇌ H(+) + cis-Acetylacrylate  (intracellular)
   Genes: Ta0228
   KEGG R05510

6. 2,3,5-trichlorodienelactone lactonohydrolase, EC 3.1.1.45
   H2O + 2,3,5-Trichlorodienelactone ⇌ H(+) + 2,3,5-trichloromaleylacetic acid  (intracellular)
   Genes: Ta0228
   KEGG R09136

Subsystem: Chlorocyclohexane and chlorobenzene degradation